The Consensus Genome-Scale Metabolic Model of Yeast (hongzhonglu/digital_cell_course): genome-scale metabolic model of Saccharomyces cerevisiae S288C
File BY4741_Stressed_1784042160_C50_BY28.xml in the GitHub repository hongzhonglu/digital_cell_course.

The model has 2574 reactions, 2344 metabolites and 761 genes. Metabolites by compartment: cytoplasm 752, extracellular 277, mitochondrion 259, endoplasmic reticulum membrane 238, lipid particle 124, mitochondrial membrane 121, endoplasmic reticulum 110, cell envelope 101, vacuolar membrane 78, nucleus 72, Golgi membrane 70, Golgi 60, peroxisome 42, vacuole 40.

Subsystems (reactions, genes):
- Exchange reaction: 273, 0
- Transport [c, e]: 190, 84
- SLIME reaction: 188, 0
- Glycerolipid metabolism: 166, 26
- Glycerophospholipid metabolism: 143, 22
- Transport [c, m]: 107, 22
- Transport [erm, lp]: 78, 0
- Sphingolipid metabolism: 74, 6
- Transport [c, erm]: 72, 3
- Purine metabolism: 65, 40
- Inositol phosphate metabolism: 62, 11
- Transport [c, n]: 49, 0
- Pyrimidine metabolism: 48, 27
- Transport [ce, erm]: 44, 0
- Transport [er, g]: 40, 0
- Transport [erm, vm]: 40, 0
- Transport [c, lp]: 34, 0
- Transport [c, ce]: 32, 4
- Transport [c, v]: 32, 8
- Transport [erm, mm]: 30, 0
- Glycolysis / gluconeogenesis: 29, 39
- tRNA metabolism: 28, 31
- Transport [c, p]: 28, 1
- Transport [c, er]: 27, 3
- Fatty acid ester pathway: 27, 22
- Transport [erm, gm]: 24, 0
- Glycine, serine and threonine metabolism: 23, 20
- Fatty acid biosynthesis: 21, 9
- Arginine and proline metabolism: 21, 11
- Biosynthesis of unsaturated fatty acids: 21, 5
- Phenylalanine, tyrosine and tryptophan biosynthesis: 20, 14
- Cysteine and methionine metabolism: 18, 19
- Valine, leucine and isoleucine metabolism: 17, 10
- Steroid biosynthesis: 17, 13
- Pyruvate metabolism: 16, 23
- Tryptophan metabolism: 16, 13
- Complex alcohol metabolism: 16, 13
- Nicotinate and nicotinamide metabolism: 16, 18
- Citrate cycle (TCA cycle): 16, 22
- Starch and sucrose metabolism: 15, 25
- N-glycan biosynthesis: 15, 24
- Transport [c, g]: 15, 4
- Pentose phosphate pathway: 14, 20
- Transport [c, mm]: 14, 0
- Glutathione metabolism: 13, 20
- Transport [c, vm]: 13, 0
- Riboflavin metabolism: 12, 9
- Sulfur metabolism: 12, 11
- Porphyrin and chlorophyll metabolism: 12, 15
- Oxidative phosphorylation: 12, 55
- Alternate carbon metabolism: 12, 6
- Histidine metabolism: 11, 8
- Thiamine metabolism: 11, 6
- Dipeptidases: 11, 1
- Alanine, aspartate and glutamate metabolism: 10, 11
- Sphingoglycolipid metabolism: 10, 3
- Pantothenate and coa biosynthesis: 9, 10
- Folate biosynthesis: 9, 7
- Tyrosine metabolism: 9, 5
- Terpenoid backbone biosynthesis: 9, 8
- Growth: 9, 0
- Fructose and mannose metabolism: 8, 9
- Transport [erm, n]: 8, 0
- Transport [vm, gm]: 8, 0
- Transport [vm, ce]: 8, 0
- Lysine metabolism: 7, 10
- Arginine biosynthesis: 7, 6
- Glyoxylate and dicarboxylate metabolism: 7, 3
- Amino sugar and nucleotide sugar metabolism: 7, 8
- Butanoate metabolism: 6, 5
- Vitamin b6 metabolism: 6, 2
- Ubiquinone and other terpenoid-quinone biosynthesis: 6, 7
- Transport [c, gm]: 6, 0
- Transport [m, mm]: 6, 3
- One carbon pool by folate: 5, 4
- Phenylalanine metabolism: 5, 8
- Pentose and glucuronate interconversions: 5, 1
- Galactose metabolism: 5, 2
- Transport [erm, er]: 5, 1
- Transport [p, m]: 5, 0
- Beta-alanine metabolism: 4, 3
- C5-branched dibasic acid metabolism: 4, 3
- Nitrogen metabolism: 4, 1
- Biotin metabolism: 2, 1
- Glycosylphosphatidylinositol (gpi)-anchor biosynthesis: 2, 3
- Superoxide metabolism: 2, 2
- Ascorbate and aldarate metabolism: 2, 1
- Taurine and hypotaurine metabolism: 2, 0
- Fatty acid degradation: 1, 1
- Carnitine metabolism: 1, 2
- Transport [e, ce]: 1, 2
- Propanoate metabolism: 1, 0
- Transport [m, v]: 1, 2
- Other: 1, 1
- Insect hormone biosynthesis: 1, 1

Biomass reaction biomass pseudoreaction: 55.3 ATP + 55.3 H2O + lipid + protein + carbohydrate + RNA + DNA + cofactor + ion => 55.3 ADP + biomass + 55.3 H+ + 55.3 phosphate